alpha-Linolenic acid metabolism - Micromonospora sp. B006
KEGG pathway micb00592
Organism: Micromonospora sp. B006 (Prokaryotes > Bacteria > Actinomycetota > Micromonospora)
Derived from the reference map by orthology, which does not show that the pathway is active here.
Class: Metabolism > Lipid metabolism

## Reactions
- OPC8-CoA => trans-2-Enoyl-OPC8-CoA. OPC8-CoA + FAD <=> trans-2-Enoyl-OPC8-CoA + FADH2 (R07888, EC 1.3.3.6). Catalysed by acyl-CoA oxidase: MicB006_2887.
- 3-Oxo-OPC8-CoA => OPC6-CoA. OPC6-CoA + Acetyl-CoA <=> CoA + 3-Oxo-OPC8-CoA (R07891, EC 2.3.1.16). Catalysed by acetyl-CoA acyltransferase: MicB006_6176, MicB006_1646.
- OPC6-CoA => trans-2-Enoyl-OPC6-CoA. OPC6-CoA + FAD <=> trans-2-Enoyl-OPC6-CoA + FADH2 (R07892, EC 1.3.3.6). Catalysed by acyl-CoA oxidase: MicB006_2887.
- 3-Oxo-OPC6-CoA => OPC4-CoA. OPC4-CoA + Acetyl-CoA <=> CoA + 3-Oxo-OPC6-CoA (R07895, EC 2.3.1.16). Catalysed by acetyl-CoA acyltransferase: MicB006_6176, MicB006_1646.
- OPC4-CoA => trans-2-Enoyl-OPC4-CoA. OPC4-CoA + FAD <=> trans-2-Enoyl-OPC4-CoA + FADH2 (R07896, EC 1.3.3.6). Catalysed by acyl-CoA oxidase: MicB006_2887.
- 3-Oxo-OPC4-CoA => (+)-7-Isojasmonic acid CoA. (+)-7-Isojasmonic acid CoA + Acetyl-CoA <=> CoA + 3-Oxo-OPC4-CoA (R07899, EC 2.3.1.16). Catalysed by acetyl-CoA acyltransferase: MicB006_6176, MicB006_1646.
